Glycine, serine and threonine metabolism - Burkholderia mallei 23344
KEGG pathway bmal00260
Organism: Burkholderia mallei 23344 (Prokaryotes > Bacteria > Betaproteobacteria > Burkholderia)
Derived from the reference map by orthology, which does not show that the pathway is active here.
Class: Metabolism > Amino acid metabolism

[Betaine degradation, bacteria, betaine => pyruvate (module M00975, complete in this genome)]
1) Betaine => N,N-Dimethylglycine. Betaine + NADH + H+ + Oxygen <=> N,N-Dimethylglycine + NAD+ + Formaldehyde + H2O (R13016, EC 1.14.13.251). Catalysed by glycine betaine monooxygenase A: DM55_4061; glycine betaine monooxygenase B: DM55_4062.
2) N,N-Dimethylglycine => Sarcosine. N,N-Dimethylglycine + 2 Oxidized ferredoxin + H2O <=> Sarcosine + Formaldehyde + 2 Reduced ferredoxin + 2 H+ (R13028, EC 1.5.7.3). Catalysed by N,N-dimethylglycine/sarcosine dehydrogenase: DM55_4057; N,N-dimethylglycine/sarcosine dehydrogenase ferredoxin subunit: DM55_4058; N,N-dimethylglycine/sarcosine catabolism electron transfer flavoprotein subunit alpha: DM55_4059; N,N-dimethylglycine/sarcosine catabolism electron transfer flavoprotein subunit beta: DM55_4060.
3) Sarcosine => Glycine. Sarcosine + H2O + Oxygen <=> Glycine + Formaldehyde + Hydrogen peroxide (R00610, EC 1.5.3.1). Catalysed by sarcosine oxidase, subunit alpha: DM55_4454; sarcosine oxidase, subunit gamma: DM55_4455. Alternatively: Sarcosine + Tetrahydrofolate + Oxygen <=> Glycine + 5,10-Methylenetetrahydrofolate + Hydrogen peroxide (R12967, EC 1.5.3.24). Catalysed by sarcosine oxidase, subunit alpha: DM55_4454; sarcosine oxidase, subunit gamma: DM55_4455. Alternatively: Sarcosine + 2 Oxidized ferredoxin + H2O <=> Glycine + Formaldehyde + 2 Reduced ferredoxin + 2 H+ (R13029, EC 1.5.7.3). Catalysed by N,N-dimethylglycine/sarcosine dehydrogenase: DM55_4057; N,N-dimethylglycine/sarcosine dehydrogenase ferredoxin subunit: DM55_4058; N,N-dimethylglycine/sarcosine catabolism electron transfer flavoprotein subunit alpha: DM55_4059; N,N-dimethylglycine/sarcosine catabolism electron transfer flavoprotein subunit beta: DM55_4060.
4) Glycine <=> L-Serine. 5,10-Methylenetetrahydrofolate + Glycine + H2O <=> Tetrahydrofolate + L-Serine (R00945, EC 2.1.2.1). Catalysed by glycine hydroxymethyltransferase: DM55_2380, glyA2 (DM55_4054).
5) L-Serine => Pyruvate. L-Serine <=> Pyruvate + Ammonia (R00220, EC 4.3.1.17, 4.3.1.19). Catalysed by L-serine dehydratase: DM55_1122; threonine dehydratase: psdht (DM55_147), ilvA (DM55_1585).

[Threonine biosynthesis, aspartate => homoserine => threonine (module M00018, complete in this genome)]
1) L-Aspartate => 4-Phospho-L-aspartate. ATP + L-Aspartate <=> ADP + 4-Phospho-L-aspartate (R00480, EC 2.7.2.4). Catalysed by aspartate kinase: DM55_295.
2) 4-Phospho-L-aspartate => L-Aspartate 4-semialdehyde. L-Aspartate 4-semialdehyde + Orthophosphate + NADP+ <=> 4-Phospho-L-aspartate + NADPH + H+ (R02291, EC 1.2.1.11). Catalysed by aspartate-semialdehyde dehydrogenase: asd (DM55_3302).
3) L-Aspartate 4-semialdehyde <=> L-Homoserine. L-Homoserine + NAD+ <=> L-Aspartate 4-semialdehyde + NADH + H+ (R01773, EC 1.1.1.3). Catalysed by homoserine dehydrogenase: DM55_23. Alternatively: L-Homoserine + NADP+ <=> L-Aspartate 4-semialdehyde + NADPH + H+ (R01775, EC 1.1.1.3). Catalysed by homoserine dehydrogenase: DM55_23.
4) L-Homoserine => O-Phospho-L-homoserine. ATP + L-Homoserine <=> ADP + O-Phospho-L-homoserine (R01771, EC 2.7.1.39). Catalysed by homoserine kinase type II: thrB (DM55_3427).
5) O-Phospho-L-homoserine => L-Threonine. O-Phospho-L-homoserine + H2O <=> L-Threonine + Orthophosphate (R01466, EC 4.2.3.1). Catalysed by threonine synthase: thrC (DM55_22).

[Serine biosynthesis, glycerate-3P => serine (module M00020, complete in this genome)]
1) 3-Phospho-D-glycerate <=> 3-Phosphonooxypyruvate. 3-Phospho-D-glycerate + NAD+ <=> 3-Phosphonooxypyruvate + NADH + H+ (R01513, EC 1.1.1.95). Catalysed by D-3-phosphoglycerate dehydrogenase / 2-oxoglutarate reductase: DM55_1540.
2) 3-Phosphonooxypyruvate <=> O-Phospho-L-serine. O-Phospho-L-serine + 2-Oxoglutarate <=> 3-Phosphonooxypyruvate + L-Glutamate (R04173, EC 2.6.1.52). Catalysed by phosphoserine aminotransferase: serC (DM55_1828), serC (DM55_270).
3) O-Phospho-L-serine => L-Serine. O-Phospho-L-serine + H2O <=> L-Serine + Orthophosphate (R00582, EC 3.1.3.3). Catalysed by phosphoserine phosphatase: serB (DM55_3161).

[Betaine biosynthesis, choline => betaine (module M00555, complete in this genome)]
1) Choline => Betaine aldehyde. Choline + Acceptor <=> Betaine aldehyde + Reduced acceptor (R01025, EC 1.1.99.1). Catalysed by choline dehydrogenase: betA (DM55_4469).
2) Betaine aldehyde => Betaine. Betaine aldehyde + NAD+ + H2O <=> Betaine + NADH + 2 H+ (R02565, EC 1.2.1.8). Catalysed by betaine-aldehyde dehydrogenase: betB (DM55_4470). Alternatively: Betaine aldehyde + NADP+ + H2O <=> Betaine + NADPH + 2 H+ (R02566, EC 1.2.1.8). Catalysed by betaine-aldehyde dehydrogenase: betB.

[Glycine cleavage system (module M00621, complete in this genome)]
1) Glycine + Lipoylprotein <=> [Protein]-S8-aminomethyldihydrolipoyllysine + CO2 (R03425, EC 1.4.4.2). Catalysed by glycine cleavage system P protein (glycine dehydrogenase): gcvP (DM55_1124).
2) [Protein]-S8-aminomethyldihydrolipoyllysine + Tetrahydrofolate <=> Dihydrolipoylprotein + 5,10-Methylenetetrahydrofolate + Ammonia (R04125, EC 2.1.2.10). Catalysed by glycine cleavage system T protein (aminomethyltransferase): gcvT (DM55_1126).
3) Dihydrolipoylprotein => Lipoylprotein. Dihydrolipoylprotein + NAD+ <=> Lipoylprotein + NADH + H+ (R03815, EC 1.8.1.4). Catalysed by dihydrolipoyl dehydrogenase: lpdA (DM55_2235), lpdA (DM55_3094), lpdA (DM55_3789).
4) From the substrate of step 2: Glycine + Tetrahydrofolate => Ammonia + 5,10-Methylenetetrahydrofolate. Glycine + Tetrahydrofolate + NAD+ <=> 5,10-Methylenetetrahydrofolate + Ammonia + CO2 + NADH + H+ (R01221, EC 1.4.1.27). Catalysed by glycine cleavage system P protein (glycine dehydrogenase): gcvP; dihydrolipoyl dehydrogenase: lpdA; glycine cleavage system T protein (aminomethyltransferase): gcvT; glycine cleavage system H protein: gcvH (DM55_1125).

[Further reactions]
* L-Aspartate 4-semialdehyde => L-2,4-Diaminobutanoate. L-Glutamate + L-Aspartate 4-semialdehyde <=> 2-Oxoglutarate + L-2,4-Diaminobutanoate (R06977, EC 2.6.1.76). Catalysed by diaminobutyrate-2-oxoglutarate transaminase: DM55_1047, DM55_3229.
* L-Threonine <=> Glycine. L-Threonine <=> Glycine + Acetaldehyde (R00751, EC 4.1.2.48). Catalysed by threonine aldolase: ltaE (DM55_3949).
* Glycine <=> L-2-Amino-3-oxobutanoic acid. Acetyl-CoA + Glycine <=> CoA + L-2-Amino-3-oxobutanoic acid (R00371, EC 2.3.1.29). Catalysed by glycine C-acetyltransferase: kbl (DM55_3694).
* Glycine <=> L-Allothreonine. L-Allothreonine <=> Glycine + Acetaldehyde (R06171, EC 4.1.2.48). Catalysed by threonine aldolase: ltaE.
* L-Allothreonine => L-2-Amino-3-oxobutanoic acid. L-Allothreonine + NADP+ <=> L-2-Amino-3-oxobutanoic acid + NADPH + H+ (R10851, EC 1.1.1.381). Catalysed by 3-hydroxy acid dehydrogenase / malonic semialdehyde reductase: ydfG (DM55_2379).
* L-Threonine => 2-Oxobutanoate. L-Threonine <=> 2-Oxobutanoate + Ammonia (R00996, EC 4.3.1.19). Catalysed by threonine dehydratase: psdht, ilvA.
* L-Threonine => L-2-Amino-3-oxobutanoic acid. L-Threonine + NAD+ <=> L-2-Amino-3-oxobutanoic acid + NADH + H+ (R01465, EC 1.1.1.103). Catalysed by threonine 3-dehydrogenase: tdh (DM55_3693).
* D-Serine <=> Pyruvate. D-Serine <=> Pyruvate + Ammonia (R00221, EC 4.3.1.18). Catalysed by D-serine dehydratase: DM55_3361, DM55_3362.
* L-Serine => Phosphatidylserine. CDP-diacylglycerol + L-Serine <=> CMP + Phosphatidylserine (R01800, EC 2.7.8.8). Catalysed by CDP-diacylglycerol---serine O-phosphatidyltransferase: pssA (DM55_2593).
* L-Serine => L-Tryptophan. L-Serine + Indoleglycerol phosphate <=> L-Tryptophan + D-Glyceraldehyde 3-phosphate + H2O (R02722, EC 4.2.1.20). Catalysed by tryptophan synthase alpha chain: trpA (DM55_3296); tryptophan synthase beta chain: trpB (DM55_3298).
* D-Glycerate <=> Hydroxypyruvate. D-Glycerate + NAD+ <=> Hydroxypyruvate + NADH + H+ (R01388, EC 1.1.1.81). Catalysed by glyoxylate/hydroxypyruvate/2-ketogluconate reductase: DM55_1901.
* D-Glycerate <=> Hydroxypyruvate. D-Glycerate + NADP+ <=> Hydroxypyruvate + NADPH + H+ (R01392, EC 1.1.1.79, 1.1.1.81). Catalysed by glyoxylate/hydroxypyruvate/2-ketogluconate reductase: DM55_1901.
* D-Glycerate => 2-Phospho-D-glycerate. D-Glycerate + ATP <=> 2-Phospho-D-glycerate + ADP (R08572, EC 2.7.1.165). Catalysed by glycerate 2-kinase: DM55_100.
* 2-Phospho-D-glycerate <=> 3-Phospho-D-glycerate (R01518, EC 5.4.2.11). Catalysed by 2,3-bisphosphoglycerate-dependent phosphoglycerate mutase: gpmA (DM55_823); 2,3-bisphosphoglycerate-dependent phosphoglycerate mutase: DM55_1434.

[Modules complete in this genome]
* Serine biosynthesis, glycerate-3P => serine (M00020)
* Threonine biosynthesis, aspartate => homoserine => threonine (M00018)
* Betaine biosynthesis, choline => betaine (M00555)
* Glycine cleavage system (M00621)
* Betaine degradation, bacteria, betaine => pyruvate (M00975)
